guanosine nucleotides degradation III in an organism or community that the file does not name
Subsystem of GCA_040096145.1 (dienerlab/2026_strain_course), a genome-scale metabolic model of an organism or community that the file does not name. It holds 26 reactions and 8 genes.

- H2O + AMP => Phosphate + Adenosine in the cytosol. Adenosine 5'-monophosphate phosphohydrolase (EC 3.1.3.5), encoded by JBBMFH010000003_1_84 or JBBMFH010000005_1_86 or JBBMFH010000006_1_96 or JBBMFH010000029_1_47 or JBBMFH010000031_1_3.
- Phosphate + Adenosine <=> Adenine + Ribose 1-phosphate in the cytosol. Adenosine:phosphate alpha-D-ribosyltransferase (EC 2.4.2.1), encoded by JBBMFH010000029_1_58 or JBBMFH010000037_1_3.
- Phosphate + Deoxyadenosine <=> Adenine + deoxyribose-1-phosphate in the cytosol. Deoxyadenosine:orthophosphate ribosyltransferase (EC 2.4.2.1), encoded by JBBMFH010000029_1_58 or JBBMFH010000037_1_3.
- Phosphate + Deoxyguanosine <=> Guanine + deoxyribose-1-phosphate in the cytosol. Deoxyguanosine:orthophosphate ribosyltransferase (EC 2.4.2.2, 2.4.2.4), encoded by JBBMFH010000029_1_56 or JBBMFH010000029_1_58 or JBBMFH010000037_1_3.
- Phosphate + Guanosine <=> Ribose 1-phosphate + Guanine in the cytosol. guanosine:phosphate alpha-D-ribosyltransferase (EC 2.4.2.1), encoded by JBBMFH010000029_1_58 or JBBMFH010000037_1_3.
- Phosphate + Inosine <=> Ribose 1-phosphate + HYXN in the cytosol. inosine:phosphate alpha-D-ribosyltransferase (EC 2.4.2.1), encoded by JBBMFH010000029_1_58 or JBBMFH010000037_1_3.
- Phosphate + Deoxyinosine <=> HYXN + deoxyribose-1-phosphate in the cytosol. Deoxyinosine:orthophosphate ribosyltransferase (EC 2.4.2.2, 2.4.2.4), encoded by JBBMFH010000029_1_56 or JBBMFH010000029_1_58 or JBBMFH010000037_1_3.
- Phosphate + Deoxyuridine <=> Uracil + deoxyribose-1-phosphate in the cytosol. deoxyuridine:orthophosphate 2-deoxy-D-ribosyltransferase (EC 2.4.2.2, 2.4.2.4), encoded by JBBMFH010000029_1_56 or JBBMFH010000029_1_58 or JBBMFH010000037_1_3.
- Phosphate + Nebularine <=> Ribose 1-phosphate + Purine in the cytosol. purine-nucleoside:phosphate ribosyltransferase (EC 2.4.2.1), encoded by JBBMFH010000029_1_58 or JBBMFH010000037_1_3.
- H2O + CMP => Phosphate + Cytidine in the cytosol. Cytidine-5'-monophosphate phosphohydrolase (EC 3.1.3.5), encoded by JBBMFH010000003_1_84 or JBBMFH010000005_1_86 or JBBMFH010000006_1_96 or JBBMFH010000029_1_47 or JBBMFH010000031_1_3.
- H2O + UMP => Phosphate + Uridine in the cytosol. Uridine 5'-monophosphate phosphohydrolase (EC 3.1.3.5), encoded by JBBMFH010000003_1_84 or JBBMFH010000005_1_86 or JBBMFH010000006_1_96 or JBBMFH010000029_1_47 or JBBMFH010000031_1_3.
- H2O + IMP => Phosphate + Inosine in the cytosol. Inosine 5'-monophosphate phosphohydrolase (EC 3.1.3.5), encoded by JBBMFH010000003_1_84 or JBBMFH010000005_1_86 or JBBMFH010000006_1_96 or JBBMFH010000029_1_47 or JBBMFH010000031_1_3.
- H2O + GMP => Phosphate + Guanosine in the cytosol. Guanosine 5'-monophosphate phosphohydrolase (EC 3.1.3.5), encoded by JBBMFH010000003_1_84 or JBBMFH010000005_1_86 or JBBMFH010000006_1_96 or JBBMFH010000029_1_47 or JBBMFH010000031_1_3.
- H2O + dTMP => Phosphate + Thymidine in the cytosol. Thymidylate 5'-phosphohydrolase (EC 3.1.3.5), encoded by JBBMFH010000003_1_84 or JBBMFH010000005_1_86 or JBBMFH010000006_1_96 or JBBMFH010000029_1_47 or JBBMFH010000031_1_3.
- H2O + dCMP => Phosphate + Deoxycytidine in the cytosol. 2'-Deoxycytidine 5'-monophosphate phosphohydrolase (EC 3.1.3.5), encoded by JBBMFH010000003_1_84 or JBBMFH010000005_1_86 or JBBMFH010000006_1_96 or JBBMFH010000029_1_47 or JBBMFH010000031_1_3.
- H2O + dGMP => Phosphate + Deoxyguanosine in the cytosol. 2'-Deoxyguanosine 5'-monophosphate phosphohydrolase (EC 3.1.3.5), encoded by JBBMFH010000003_1_84 or JBBMFH010000005_1_86 or JBBMFH010000006_1_96 or JBBMFH010000029_1_47 or JBBMFH010000031_1_3.
- H2O + dAMP => Phosphate + Deoxyadenosine in the cytosol. 2'-Deoxyadenosine 5'-monophosphate phosphohydrolase (EC 3.1.3.5), encoded by JBBMFH010000003_1_84 or JBBMFH010000005_1_86 or JBBMFH010000006_1_96 or JBBMFH010000029_1_47 or JBBMFH010000031_1_3.
- H2O + dUMP => Phosphate + Deoxyuridine in the cytosol. 2'-Deoxyuridine 5'-monophosphate phosphohydrolase (EC 3.1.3.5), encoded by JBBMFH010000003_1_84 or JBBMFH010000005_1_86 or JBBMFH010000006_1_96 or JBBMFH010000029_1_47 or JBBMFH010000031_1_3.
- H2O + Nicotinamide ribonucleotide => Phosphate + N-Ribosylnicotinamide in the cytosol. Nicotinamide ribonucleotide phosphohydrolase (EC 3.1.3.5), encoded by JBBMFH010000003_1_84 or JBBMFH010000005_1_86 or JBBMFH010000006_1_96 or JBBMFH010000029_1_47 or JBBMFH010000031_1_3.
- Phosphate + N-Ribosylnicotinamide => H+ + Ribose 1-phosphate + Nicotinamide in the cytosol. N-Ribosylnicotinamide:orthophosphate ribosyltransferase (EC 2.4.2.1), encoded by JBBMFH010000029_1_58 or JBBMFH010000037_1_3.
- H2O + XMP => Phosphate + Xanthosine in the cytosol. Xanthosine 5'-phosphate phosphohydrolase (EC 3.1.3.5), encoded by JBBMFH010000003_1_84 or JBBMFH010000005_1_86 or JBBMFH010000006_1_96 or JBBMFH010000029_1_47 or JBBMFH010000031_1_3.
- Phosphate + Xanthosine => Ribose 1-phosphate + XAN in the cytosol. Xanthosine:orthophosphate ribosyltransferase (EC 2.4.2.1), encoded by JBBMFH010000029_1_58 or JBBMFH010000037_1_3.
- H2O + Nicotinate ribonucleotide => Phosphate + Nicotinate D-ribonucleoside in the cytosol. Nicotinate D-ribonucleotide phosphohydrolase (EC 3.1.3.5), encoded by JBBMFH010000003_1_84 or JBBMFH010000005_1_86 or JBBMFH010000006_1_96 or JBBMFH010000029_1_47 or JBBMFH010000031_1_3.
- Phosphate + Nicotinate D-ribonucleoside => H+ + Ribose 1-phosphate + Niacin in the cytosol. Nicotinate D-ribonucleoside:orthophosphate ribosyltransferase (EC 2.4.2.1), encoded by JBBMFH010000029_1_58 or JBBMFH010000037_1_3.
- H2O + 5'-Ribonucleotide => Phosphate + H+ + Ribonucleoside in the cytosol. 5'-ribonucleotide phosphohydrolase (EC 3.1.3.5), encoded by JBBMFH010000003_1_84 or JBBMFH010000005_1_86 or JBBMFH010000006_1_96 or JBBMFH010000029_1_47 or JBBMFH010000031_1_3.
- H2O + dIMP => Phosphate + Deoxyinosine in the cytosol. 5'-nucleotidase (dIMP) (EC 3.1.3.5), encoded by JBBMFH010000003_1_84 or JBBMFH010000005_1_86 or JBBMFH010000006_1_96 or JBBMFH010000029_1_47 or JBBMFH010000031_1_3.

Genes: JBBMFH010000003_1_84, JBBMFH010000005_1_86, JBBMFH010000006_1_96, JBBMFH010000029_1_47, JBBMFH010000031_1_3, JBBMFH010000029_1_58, JBBMFH010000037_1_3, JBBMFH010000029_1_56